iPfu, Genome-scale metabolic model of Pyrococcus furiosus Strain DSM 3638 (zhanglab/GEM-iPfu): "Biosynthesis of compatible solute"
Organism: an organism or community that the file does not name
9 reactions and 8 genes.

1. 2-Phosphoglycerate kinase (2PGK) (R02664), EC 2.7.2.-
   ATP + 2-Phospho-D-glycerate (2PG) → ADP + 2,3-Bisphospho-D-glycerate  (cytosol)
   Genes: PF0078
   Evidence: PMID 8159166

2. Cyclic 2,3-diphosphoglycerate synthetase (cDPGS) (R03298)
   ATP + 2,3-Bisphospho-D-glycerate ⇌ ADP + Phosphate + Cyclic 2,3-bisphospho-D-glycerate (cDPG)  (cytosol)
   Genes: PF0079
   Evidence: PMID 8320225

3. Mannosyl-3-phosphoglycerate synthase (MPGS) (R05768), EC 2.4.1.217
   GDP-D-mannose + 3-Phospho-D-glycerate (3PG) ⇌ GDP + 2-(alpha-D-Mannosyl)-3-phosphoglycerate  (cytosol)
   Genes: PF0591
   Evidence: PMID 11562374

4. Mannosyl-3-phosphoglycerate phosphatase (MPGP) (R05790), EC 3.1.3.70
   H2O + 2-(alpha-D-Mannosyl)-3-phosphoglycerate ⇌ Phosphate + Proton (H+) + Mannosylglycerate (MG)  (cytosol)
   Genes: PF0590
   Evidence: PMID 11562374

5. diphthine:ammonia ligase (AMP-forming) (R03613), EC 6.3.1.14
   ATP + Ammonia + Proton (H+) + Peptide diphthine ⇌ Diphosphate + AMP + Peptide diphthamide  (cytosol)
   Genes: PF0828

6. Inositol-1-phosphate synthase (IPS) (R07324), EC 5.5.1.4
   D-Glucose 6-phosphate (G6P) ⇌ 1D-myo-Inositol 3-phosphate (L-myo-Inositol 1-phosphate)  (cytosol)
   Genes: PF1616
   Evidence: PMID 26005095

7. CTP inositol-1-phosphate cytidylyltransferase (IPCT) (R09669), EC 2.7.7.74
   CTP + 1D-myo-Inositol 3-phosphate (L-myo-Inositol 1-phosphate) ⇌ Diphosphate + CDP-1L-myo-inositol  (cytosol)
   Genes: PF1058
   Evidence: PMID 17526717

8. CDP-inositol:inositol-1-phosphate transferase (PIPS) (R09670), EC 2.7.8.34
   1D-myo-Inositol 3-phosphate (L-myo-Inositol 1-phosphate) + CDP-1L-myo-inositol ⇌ CMP + Bis(1L-myo-inositol)-3,1'-phosphate 1-phosphate  (cytosol)
   Genes: PF1058
   Evidence: PMID 17526717

9. Inositol-1-monophosphatase (IMP) (RXN-11880)
   H2O + Bis(1L-myo-inositol)-3,1'-phosphate 1-phosphate → Phosphate + Proton (H+) + L,L-di-myo-inositol 1,3'-phosphate (DIP)  (cytosol)
   Genes: PF2014
   Evidence: PMID 26005095, 22026421